One subsystem of SRR9275402.asm1 (Gibbons-Lab/2021_microbiome_course_data), a genome-scale metabolic model of an organism or community that the file does not name: 5 reactions and 3 genes.
The model file names no subsystems; reactions are grouped by the subsystem or pathway that their identifiers have in BiGG, VMH, KEGG or MetaCyc, so a group may be only a fragment of its pathway.

reaction | equation | compartment | EC | gene rule | PMID
Dihydrofolate:NAD+ oxidoreductase | Folate + H+ + NADH => 7,8-Dihydrofolate + NAD+ | cytosol | 1.5.1.3 | k141_372_143 | -
Dihydroneopterin aldolase | Dihydroneopterin => 2 Amino 4 hydroxy 6 hydroxymethyl 7 8 dihydropteridine + Glycolaldehyde | cytosol | - | k141_23_290 | -
Dihydropteroate synthase | 2 Amino 4 hydroxy 6 hydroxymethyl 7 8 dihydropteridine + 4-Aminobenzoate => Dihydropteroate + H2O | cytosol | - | k141_367_55 | -
5,6,7,8-Tetrahydrofolate:NAD+ oxidoreductase | Folate + 2 H+ + 2 NADH => 2 NAD+ + 5,6,7,8-Tetrahydrofolate | cytosol | 1.5.1.3 | k141_372_143 | -
5,6,7,8-Tetrahydrofolate:NADP+ oxidoreductase | Folate + 2 H+ + 2 NADPH => 2 NADP+ + 5,6,7,8-Tetrahydrofolate | cytosol | 1.5.1.3 | k141_372_143 | -

Genes: k141_372_143, k141_23_290, k141_367_55

Subsystem: Folate biosynthesis